# Monobactam biosynthesis - Citrobacter sp. Y3
KEGG pathway ciy00261
Organism: Citrobacter sp. Y3 (Prokaryotes > Bacteria > Enterobacteria > Citrobacter)
The steps and any description are KEGG's general ones. This genome's genes are matched to them by orthology.
Only part of this genome's gene assignments is listed here.
Class: Metabolism > Biosynthesis of other secondary metabolites

Reactions
  L-Aspartate => 4-Phospho-L-aspartate. ATP + L-Aspartate <=> ADP + 4-Phospho-L-aspartate (R00480, EC 2.7.2.4). Catalysed by aspartate kinase: lysC (HAP28_23270); bifunctional aspartokinase / homoserine dehydrogenase 1: thrA (HAP28_04970).
  Sulfate => Adenylyl sulfate. ATP + Sulfate <=> Diphosphate + Adenylyl sulfate (R00529, EC 2.7.7.4). Catalysed by sulfate adenylyltransferase subunit 1: cysN (HAP28_20190); sulfate adenylyltransferase subunit 2: cysD (HAP28_20195).
  Pyruvate + L-Aspartate 4-semialdehyde => (2S,4S)-4-Hydroxy-2,3,4,5-tetrahydrodipicolinate. L-Aspartate 4-semialdehyde + Pyruvate <=> (2S,4S)-4-Hydroxy-2,3,4,5-tetrahydrodipicolinate + H2O (R10147, EC 4.3.3.7). Catalysed by 4-hydroxy-tetrahydrodipicolinate synthase: dapA (HAP28_18555).
  (2S,4S)-4-Hydroxy-2,3,4,5-tetrahydrodipicolinate => 2,3,4,5-Tetrahydrodipicolinate. 2,3,4,5-Tetrahydrodipicolinate + NAD+ + H2O <=> (2S,4S)-4-Hydroxy-2,3,4,5-tetrahydrodipicolinate + NADH + H+ (R04198, EC 1.17.1.8). Catalysed by 4-hydroxy-tetrahydrodipicolinate reductase: dapB (HAP28_05135).
  (2S,4S)-4-Hydroxy-2,3,4,5-tetrahydrodipicolinate => 2,3,4,5-Tetrahydrodipicolinate. 2,3,4,5-Tetrahydrodipicolinate + NADP+ + H2O <=> (2S,4S)-4-Hydroxy-2,3,4,5-tetrahydrodipicolinate + NADPH + H+ (R04199, EC 1.17.1.8). Catalysed by 4-hydroxy-tetrahydrodipicolinate reductase: dapB.

Other genes on the map
  asd (HAP28_01765): aspartate-semialdehyde dehydrogenase [K00133; EC 1.2.1.11]
